pseudomonas_carveme (bnsb-lab-iith/NAViFluX): Folate biosynthesis
Organism: an organism or community that the file does not name
3 reactions and 2 genes.
The model file names no subsystems; reactions are grouped by the subsystem or pathway that their identifiers have in BiGG, VMH, KEGG or MetaCyc, so a group may be only a fragment of its pathway.

- Dihydroneopterin -> 2 Amino 4 hydroxy 6 hydroxymethyl 7 8 dihydropteridine + Glycolaldehyde in the cytosol. Dihydroneopterin aldolase, encoded by NP_249273.1.
- 2 Amino 4 hydroxy 6 hydroxymethyl 7 8 dihydropteridine + 4-Aminobenzoate -> Dihydropteroate + H2O in the cytosol. Dihydropteroate synthase, encoded by NP_253438.1.
- Folate + 2 H+ + 2 NADH -> 2 NAD+ + 5,6,7,8-Tetrahydrofolate in the cytosol. 5,6,7,8-Tetrahydrofolate:NAD+ oxidoreductase (EC 1.5.1.3), no gene assigned.

Genes: NP_249273.1, NP_253438.1